One subsystem of Path2Models BMID000000141361, a genome-scale metabolic model of Escherichia fergusonii (strain ATCC 35469 / DSM 13698 / CDC 0568-73): 1 reaction and 4 genes.
The model assigns no subsystems; reactions are grouped by the KEGG pathway of their KEGG reaction, so a group may be only a fragment of its pathway. Arrows are two-way because the pipeline did not curate directions.

reaction | equation | compartment | EC | gene rule | PMID
Acetyl-CoA:carbon-dioxide ligase (ADP-forming) | H(+) + malonyl-CoA(5-) + ADP + phosphate <=> acetyl-CoA(4-) + ATP + bicarbonate | intracellular | 6.4.1.2 | EFER_0208 or EFER_0847 or EFER_3234 or EFER_3235 | -

Subsystem: Aflatoxin biosynthesis